One subsystem of AGORA2 Escherichia coli KTE22, a genome-scale metabolic model of Escherichia coli KTE22, version 2.01: 47 reactions and 78 genes.

1. 1-Pyrroline-4-hydroxy-2-carboxylate aminohydrolase (decyclizing), EC 3.5.4.22
   1-Pyrroline-4-hydroxy-2-carboxylate + Water + proton ⇌ 2,5-Dioxopentanoate + Ammonium  (cytosol)
   Genes: WEA_RS22775

2. 5-deoxyadenosine nuclosidase
   5-Deoxyadenosine + Water → 5-deoxyribose + Adenine  (cytosol)

3. Trans-aconitate methyltransferase, EC 2.1.1.144
   trans-Aconitate + S-Adenosyl-L-methionine → E-3-carboxy-2-pentenedioate 6-methyl ester + S-Adenosyl-L-homocysteine  (cytosol)
   Genes: WEA_RS17530 or WP_001286588.1

4. S-Adenosyl-L-methionine:[myelin-basic-protein]-arginine N-omega methyltransferase
   S-Adenosyl-L-methionine + [Myeline basic protein] L-arginine ⇌ S-Adenosyl-L-homocysteine + proton + [Myeline basic protein] N(omega)-methyl-L-arginine  (cytosol)
   Genes: WP_000096034.1

5. acetylornithine transaminase, EC 2.6.1.11
   N(2)-acetyl-L-ornithine + 2-Oxoglutarate ⇌ 2-acetamido-5-oxopentanoate + L-glutamate  (cytosol)
   Genes: 1169341.3.4081_7.peg

6. glutamate 5-kinase, EC 2.7.2.11
   ATP + L-glutamate → ADP + L-Glutamate 5-phosphate  (cytosol)
   Genes: 1169341.3.59.peg

7. Glutamate-5-semialdehyde dehydrogenase, reversible, EC 1.2.1.41
   L-Glutamate 5-phosphate + proton + Nicotinamide adenine dinucleotide phosphate - reduced ⇌ L-Glutamate 5-semialdehyde + Nicotinamide adenine dinucleotide phosphate + hydrogenphosphate  (cytosol)
   Genes: WEA_RS23360

8. ornithine transacetylase, EC 2.3.1.35
   N(2)-acetyl-L-ornithine + L-glutamate ⇌ N-acetyl-L-glutamate(2-) + Ornithine  (cytosol)
   Genes: 1169341.3.4080_17.peg

9. acetylglutamate kinase, EC 2.7.2.8
   N-acetyl-L-glutamate(2-) + ATP → N-acetyl-L-gamma-glutamyl phosphate(3-) + ADP  (cytosol)
   Genes: (WEA_RS04455 or WP_001295507.1) or (WEA_RS04455 or WP_001295507.1)

10. L-Arginine:glycine amidinotransferase
   4-Aminobutanoate + L-arginine ⇌ 4-Guanidinobutanoate + Ornithine  (cytosol)
   Genes: WEA_RS01600 or WEA_RS12555 or WEA_RS21030 or WEA_RS04515

11. 4-Guanidinobutanoate amidinohydrolase
   4-Guanidinobutanoate + Water ⇌ 4-Aminobutanoate + Urea  (cytosol)
   Genes: WEA_RS23035 or WP_000069181.1

12. Adenosylmethionine Decarboxylase, EC 4.1.1.50
   S-Adenosyl-L-methionine + proton → S-Adenosylmethioninamine + Carbon dioxide  (cytosol)
   Genes: WEA_RS01050

13. allophanate hydrolase, EC 3.5.1.54
   Allophanate + Water + 3 proton → 2 Carbon dioxide + 2 Ammonium  (cytosol)
   Genes: WEA_RS21545 and WEA_RS21550

14. amidase, EC 3.5.1.4
   4-Guanidinobutanamide + Water → 4-Guanidinobutanoate + Ammonium  (cytosol)
   Genes: WEA_RS23470

15. amidase, EC 3.5.1.4
   Water + 2-Phenylacetamide → Ammonium + phenylacetate  (cytosol)
   Genes: WEA_RS23470

16. amidase, EC 3.5.1.4
   Acetamide + Water → Acetate + Ammonium  (cytosol)
   Genes: WEA_RS23470

17. amidase, EC 3.5.1.4
   Acrylamide + Water → acrylate + Ammonium  (cytosol)
   Genes: WEA_RS23470

18. Arginine deiminase, EC 3.5.3.6
   L-arginine + Water → L-citrulline + Ammonium  (cytosol)
   Genes: (WEA_RS02525 or WP_001346533.1) or (WP_001346533.1 or WEA_RS02525)

19. arginine decarboxylase, EC 4.1.1.19
   L-arginine + proton → agmatinium(2+) + Carbon dioxide  (cytosol)
   Genes: WEA_RS03515 or WEA_RS10085 or (WP_000671170.1 or WP_001295380.1 or WEA_RS03170 or WP_000978670.1)

20. agmatinase, EC 3.5.3.11
   agmatinium(2+) + Water → Putrescine + Urea  (cytosol)
   Genes: WEA_RS10095 or WP_000105562.1

21. Spermidine:putrescine 4-aminobutyltransferase
   Putrescine + Spermidine ⇌ trimethylenediaminium + Homospermidine  (cytosol)
   Genes: WP_000197200.1 or WEA_RS04575

22. Putrescine:putrescine 4-aminobutyltransferase (ammonia-forming)
   2 Putrescine ⇌ Homospermidine + Ammonium  (cytosol)
   Genes: WEA_RS04575 or WP_000197200.1

23. Putrescine Transaminase, EC 2.6.1.29
   2-Oxoglutarate + Putrescine → 4-Aminobutanal + L-glutamate  (cytosol)
   Genes: WP_001297164.1 or WEA_RS08985

24. Arginine racemase
   L-arginine ⇌ D-arginine  (cytosol)
   Genes: WEA_RS13310 or WEA_RS05010

25. Arginine succinyltransferase, EC 2.3.1.109
   L-arginine + Succinyl-CoA → Coenzyme A + proton + N2-Succinyl-L-arginine  (cytosol)
   Genes: WEA_RS16565 or WP_000989442.1

26. Succinylarginine dihydrolase, EC 2.6.1.69
   2 Water + 2 proton + N2-Succinyl-L-arginine → Carbon dioxide + 2 Ammonium + N2-Succinyl-L-ornithine  (cytosol)
   Genes: (WEA_RS16575 or WP_000994978.1) or (WP_001346533.1 or WEA_RS02525)

27. Succinylornithine transaminase, EC 2.6.1.81
   2-Oxoglutarate + N2-Succinyl-L-ornithine → L-glutamate + N2-Succinyl-L-glutamate 5-semialdehyde  (cytosol)
   Genes: WEA_RS16560

28. Succinylglutamic semialdehyde dehydrogenase, EC 1.2.1.71
   Water + Nicotinamide adenine dinucleotide + N2-Succinyl-L-glutamate 5-semialdehyde → 2 proton + Nicotinamide adenine dinucleotide - reduced + N2-Succinyl-L-glutamate  (cytosol)
   Genes: WEA_RS16570

29. Succinylglutamate desuccinylase, EC 3.5.1.96
   Water + N2-Succinyl-L-glutamate → L-glutamate + Succinate  (cytosol)
   Genes: (WP_000368521.1 or WEA_RS16580) or (WEA_RS16580 or WP_000368521.1)

30. Carbamate kinase, EC 2.7.2.2
   ATP + Carbon dioxide + Ammonium ⇌ ADP + Carbamoyl phosphate + 2 proton  (cytosol)
   Genes: WEA_RS22245 or WP_000428628.1 or WP_000240546.1 or WEA_RS23125 or WEA_RS05140 or WP_000661611.1 or WP_000855406.1 or WEA_RS02530 or WP_000037984.1

31. N-acetylornithine carbamoyltransferase, EC 2.1.3.9
   N(2)-acetyl-L-ornithine + Carbamoyl phosphate → N-Acetyl-L-citrulline + hydrogenphosphate  (cytosol)
   Genes: WEA_RS10105 or WEA_RS12550 or WP_000087294.1 or WEA_RS05165 or WP_000098592.1 or WP_001088081.1

32. Creatinine iminohydrolase
   creatinine + Water + proton ⇌ N-Methylhydantoin + Ammonium  (cytosol)
   Genes: WEA_RS18360 or WP_001176294.1

33. L-Erythro-4-Hydroxyglutamate:2-Oxoglutarate Aminotransferase, EC 2.6.1.1
   2-Oxoglutarate + erythro-4-hydroxy-L-glutamate(1-) → 4-hydroxy-2-oxoglutarate(2-) + L-glutamate  (cytosol)
   Genes: WEA_RS20450 or WP_000462681.1

34. 2-dehydro-3-deoxy-phosphogluconate aldolase, EC 4.1.2.14
   4-hydroxy-2-oxoglutarate(2-) ⇌ glyoxylate + Pyruvate  (cytosol)
   Genes: (WEA_RS16095 and WEA_RS16095) or WEA_RS16095

35. gamma-glutamyl-gamma aminobutyric acid dehydrogenase, EC 1.2.1.-
   gamma-glutamyl-gamma-butyraldehyde + Water + Nicotinamide adenine dinucleotide phosphate ⇌ gamma-glutamyl-gamma aminobutyric acid + 2 proton + Nicotinamide adenine dinucleotide phosphate - reduced  (cytosol)
   Genes: WP_000799949.1 or WEA_RS07275 or WP_001289178.1

36. Gamma-glutamyl-gamma aminobutyric acid dehydrogenase, NAD, EC 1.2.1.-
   gamma-glutamyl-gamma-butyraldehyde + Water + Nicotinamide adenine dinucleotide ⇌ gamma-glutamyl-gamma aminobutyric acid + 2 proton + Nicotinamide adenine dinucleotide - reduced  (cytosol)
   Genes: WP_000799949.1 or WEA_RS07275 or WP_001289178.1

37. methylthioadenosine nucleosidase, EC 3.2.2.16
   5-Methylthioadenosine + Water → 5-Methylthio-D-ribose + Adenine  (cytosol)
   Genes: WEA_RS00855 and WEA_RS00855

38. 5-methylthioribose kinase, EC 2.7.1.100
   5-Methylthio-D-ribose + ATP → 5-Methylthio-5-deoxy-D-ribose 1-phosphate + ADP + proton  (cytosol)
   Genes: WEA_RS02150 or WP_000132325.1

39. 5-Methylthioribose-1-Phosphate Isomerase, EC 5.3.1.23
   5-Methylthio-5-deoxy-D-ribose 1-phosphate ⇌ 5-Methylthio-5-deoxy-D-ribulose 1-phosphate  (cytosol)
   Genes: WP_001022015.1 or WEA_RS02145

40. L-ProlineNADP+ 5-oxidoreductase, EC 1.5.1.2
   Nicotinamide adenine dinucleotide phosphate + L-proline ⇌ 1-Pyrroline-5-carboxylate + 2 proton + Nicotinamide adenine dinucleotide phosphate - reduced  (cytosol)
   Genes: WEA_RS22905 or WP_001331506.1

41. L-ProlineNAD+ 5-Oxidoreductase, EC 1.5.1.2, 1.5.99.8
   Nicotinamide adenine dinucleotide + L-proline → 1-Pyrroline-5-carboxylate + 2 proton + Nicotinamide adenine dinucleotide - reduced  (cytosol)
   Genes: WEA_RS22905 or WP_001331506.1

42. Proline Dehydrogenase, EC 1.5.-.-, 1.5.99.8
   Flavin adenine dinucleotide oxidized + L-proline → 1-Pyrroline-5-carboxylate + Flavin adenine dinucleotide reduced + proton  (cytosol)
   Genes: WEA_RS20105

43. Proline dehydrogenase (trans-4-Hydroxy-L-proline), EC 1.5.99.8
   trans-4-hydroxy-L-proline + Flavin adenine dinucleotide oxidized ⇌ L-1-Pyrroline-3-hydroxy-5-carboxylate + Flavin adenine dinucleotide reduced + proton  (cytosol)
   Genes: WEA_RS20105

44. Glutathionylspermidine amidase, EC 3.5.1.78
   Glutathionylspermidine + Water → Reduced glutathione + Spermidine  (cytosol)
   Genes: WEA_RS09460

45. Glutathionylspermidine synthetase, EC 6.3.1.8
   ATP + Reduced glutathione + Spermidine → ADP + Glutathionylspermidine + proton + hydrogenphosphate  (cytosol)
   Genes: WEA_RS09460

46. Spermidine acetyltransferase, EC 2.3.1.57
   Acetyl-CoA + Spermidine → N(1)-acetylspermidinium(2+) + Coenzyme A + proton  (cytosol)
   Genes: WEA_RS17365 or WP_001138584.1

47. Spermidine acetyltransferase (N8), EC 2.3.1.57, 2.6.1.29
   Acetyl-CoA + Spermidine → Coenzyme A + proton + N(8)-acetylspermidinium(2+)  (cytosol)
   Genes: WP_001138584.1 or WEA_RS17365

Genes: WEA_RS22775, WEA_RS23035, WP_000069181.1, WEA_RS04455, WP_001295507.1, WEA_RS10105, WEA_RS12550, WP_000087294.1, WEA_RS05165, WP_000098592.1, WP_001088081.1, WEA_RS17530, WP_001286588.1, 1169341.3.4081_7.peg, WEA_RS01050, WEA_RS10095, WP_000105562.1, WEA_RS21545, WEA_RS21550, WEA_RS23470, WEA_RS01600, WEA_RS12555, WEA_RS21030, WEA_RS04515, WEA_RS02525, WP_001346533.1, WEA_RS03515, WEA_RS10085, WP_000671170.1, WP_001295380.1, WEA_RS03170, WP_000978670.1, WEA_RS13310, WEA_RS05010, WEA_RS16565, WP_000989442.1, WEA_RS22245, WP_000428628.1, WP_000240546.1, WEA_RS23125, WEA_RS05140, WP_000661611.1, WP_000855406.1, WEA_RS02530, WP_000037984.1, WEA_RS18360, WP_001176294.1, WEA_RS16095, WEA_RS20450, WP_000462681.1, WEA_RS23360, WP_000799949.1, WEA_RS07275, WP_001289178.1, 1169341.3.59.peg, WEA_RS09460, WP_000096034.1, WEA_RS00855, WP_001022015.1, WEA_RS02145, WEA_RS02150, WP_000132325.1, 1169341.3.4080_17.peg, WEA_RS22905, WP_001331506.1, WEA_RS20105, WP_000197200.1, WEA_RS04575, WP_001297164.1, WEA_RS08985, WEA_RS16575, WP_000994978.1, WP_000368521.1, WEA_RS16580, WEA_RS16570, WEA_RS16560, WEA_RS17365, WP_001138584.1

Subsystem: Arginine and proline metabolism